Ubiquinone and other terpenoid-quinone biosynthesis in Latilactobacillus curvatus
Subsystem of Latilactobacillus_curvatus_ELA204023_testmultiplegenomes (TheMEMOLab/SalmonMicrobialGenomeAtlas_SMGA), a genome-scale metabolic model of Latilactobacillus curvatus. It holds 11 reactions and 1 gene.
The model file names no subsystems; reactions are grouped by the subsystem or pathway that their identifiers have in BiGG, VMH, KEGG or MetaCyc, so a group may be only a fragment of its pathway.

- 2-Oxoglutarate + L-Tyrosine <-> L-Glutamate + 3-(4-Hydroxyphenyl)pyruvate in the cytosol. L tyrosine 2 oxoglutarate aminotransferase (EC 2.6.1.1, 2.6.1.5, 2.6.1.57), encoded by Latilactobacillus_curvatus_ELA204023__testmultiplegenomes.RAST.CDS.42.
- Chorismate -> Isochorismate in the cytosol. chorismate hydroxymutase (EC 5.4.4.2, 5.4.99.6), encoded by unknown gene.
- 2-Succinyl-6-hydroxy-2,4-cyclohexadiene-1-carboxylate -> H2O + O-Succinylbenzoate in the cytosol. 1R 6R 6 hydroxy 2 succinylcyclohexa 2 4 diene 1 carboxylate hydrolyase 2 succinylbenzoate forming (EC 4.2.1.113), encoded by unknown gene.
- ATP + CoA + O-Succinylbenzoate -> H+ + Diphosphate + AMP + O-Succinylbenzoyl-CoA in the cytosol. O Succinylbenzoate CoA ligase AMP forming (EC 6.2.1.26), encoded by unknown gene.
- S-Adenosyl-L-methionine + 2-Octaprenyl-6-hydroxyphenol -> H+ + S-Adenosyl-L-homocysteine + 2-Octaprenyl-6-methoxyphenol in the cytosol. S adenosyl L methionine 3 all trans octaprenylbenzene 1 2 diol 2 O methyltransferase (EC 2.1.1.222), encoded by unknown gene.
- O2 + NADPH + 2-Octaprenyl-6-methoxyphenol -> H2O + H+ + NADP+ + 2-Octaprenyl-6-methoxy-1,4-benzoquinone in the cytosol. R04989 (EC 1.14.13.-), encoded by unknown gene.
- S-Adenosyl-L-methionine + 2-Octaprenyl-6-methoxy-1,4-benzoquinone -> H+ + S-Adenosyl-L-homocysteine + 2-Octaprenyl-3-methyl-6-methoxy-1,4-benzoquinone in the cytosol. R_rxn03397 (EC 2.1.1.201), encoded by unknown gene.
- H+ + O2 + NADPH + 2-Octaprenyl-3-methyl-6-methoxy-1,4-benzoquinone -> H2O + NADP+ + ocmhmxbq in the cytosol. 2 Octaprenyl 3 methyl 6 methoxy 1 4 benzoquinone NADPH2 oxygen oxidoreductase (EC 1.14.13.-), encoded by unknown gene.
- S-Adenosyl-L-methionine + ocmhmxbq -> H+ + S-Adenosyl-L-homocysteine + Ubiquinone-8 in the cytosol. R05614 (EC 2.1.1.64), encoded by unknown gene.
- 4-Hydroxybenzoate + All-trans-Octaprenyl diphosphate -> H+ + Diphosphate + 3-Octaprenyl-4-hydroxybenzoate in the cytosol. all trans octaprenyl diphosphate 4 hydroxybenzoate 3 octaprenyltransferase (EC 2.5.1.-, 2.5.1.39), encoded by unknown gene.
- H+ + 3-Octaprenyl-4-hydroxybenzoate -> CO2 + 2-Octaprenylphenol in the cytosol. 3 octaprenyl 4 hydroxybenzoate carboxy lyase (EC 4.1.1.-), encoded by unknown gene.